Clostridium ljungdahlii DSM 13528_GCF_000143685.1.seed (wupeng1998/PEAR): Streptomycin biosynthesis
Organism: Clostridium ljungdahlii DSM 13528
5 reactions and 9 genes.
The model file names no subsystems; reactions are grouped by the subsystem or pathway that their identifiers have in BiGG, VMH, KEGG or MetaCyc, so a group may be only a fragment of its pathway.

1. myo-Inositol:NAD+ 2-oxidoreductase (rxn00879_c0), EC 1.1.1.18
   NAD + L-Inositol <=> NADH + H+ + 2-Inosose  (cytosol)
   Genes: WP_013240037.1

2. dTTP:alpha-D-glucose-1-phosphate thymidylyltransferase (rxn01675_c0), EC 2.7.7.24
   Glucose-1-phosphate + TTP => PPi + dTDPglucose  (cytosol)
   Genes: WP_049781907.1 or WP_013237215.1

3. dTDPglucose 4,6-hydro-lyase (rxn01997_c0), EC 4.2.1.46
   dTDPglucose => H2O + dTDP-4-oxo-6-deoxy-D-glucose  (cytosol)
   Genes: WP_013237214.1 or WP_013237237.1

4. dTDP-4-dehydro-6-deoxy-D-glucose 3,5-epimerase (rxn02000_c0), EC 5.1.3.13
   dTDP-4-oxo-6-deoxy-D-glucose <=> dTDP-4-oxo-L-rhamnose  (cytosol)
   Genes: WP_029170085.1 or WP_041705260.1

5. dTDP-6-deoxy-L-mannose:NADP+ 4-oxidoreductase (rxn02003_c0), EC 1.1.1.133
   NADP + dTDP-rhamnose <=> NADPH + H+ + dTDP-4-oxo-L-rhamnose  (cytosol)
   Genes: WP_013237216.1 or WP_013237239.1